reduced_model (LewisLabUCSD/iCHO3K): C5-BRANCHED DIBASIC ACID METABOLISM
Organism: an organism or community that the file does not name
4 reactions and 3 genes.

1. mesaconate--CoA ligase (ADP-forming), mitochondrial (MECOALm)
   CoA + ATP(4-) + Mesaconate;(E)-2-Methyl-2-butenedioic acid <-> ADP(3-) + phosphate + Mesaconyl-CoA; (2E)-2-Methyl-2-butenedioyl-CoA  (mitochondrion)
   Genes: 100751457 and 100761589

2. Itaconate--CoA ligase (ADP-forming), mitochondrial (ITCOALm), EC 6.2.1.5
   CoA + ATP(4-) + Itaconate(2-); Methylenebutanedioate <-> ADP(3-) + phosphate + Itaconyl-CoA(5-); 2-Methylidenebutanedioic acid  (mitochondrion)
   Genes: 100751457 and 100761589

3. Itaconate--CoA ligase (GDP-forming), mitochondrial (ITCOAL1m), EC 6.2.1.4
   CoA + GTP + Itaconate(2-); Methylenebutanedioate <-> phosphate + GDP + Itaconyl-CoA(5-); 2-Methylidenebutanedioic acid  (mitochondrion)
   Genes: 100751457 and 100752265

4. mesaconate--CoA ligase (GDP-forming) (MECOAS1m)
   CoA + Mesaconate;(E)-2-Methyl-2-butenedioic acid + GTP <-> phosphate + Mesaconyl-CoA; (2E)-2-Methyl-2-butenedioyl-CoA + GDP  (mitochondrion)
   Genes: 100752265 and 100751457

Genes: 100751457, 100761589, 100752265